KBase model GCF_000022525.1: Exchange and demand reactions
Organism: Neorickettsia risticii str. Illinois
25 reactions.

Boundary reactions, extracellular space, leaves the system: CO2; L-Alanine; L-Isoleucine; L-Leucine; L-Valine; L-Proline.

Boundary reactions, extracellular space, both ways: Co2+; Mg; Cl-; Mn2+; Zn2+; fe3; D-Glucose; NH3; Na+; Phosphate; Ca2+; K+; O2; H+; H2O; Sulfate; Cu2+.

Boundary reactions, cytosol, leaves the system: S-Adenosyl-4-methylthio-2-oxobutanoate; Biomass.